new_model_v2 (LewisLabUCSD/celegans_reconciliation): Fatty acid Elongation
Organism: an organism or community that the file does not name
8 reactions and 6 genes.

- NADP+ + trans-Dec-2-enoyl-CoA => H+ + NADPH + decanoyl-CoA in the mitochondrion. RXN909_326_m (EC 1.3.1.38), encoded by (Y48A6B.9) or (W09H1.5). proteins: Y48A6B.9, W09H1.5
- NADP+ + trans-Tetradec-2-enoyl-CoA => H+ + NADPH + Tetradecanoyl-CoA (n-C14:0CoA) in the mitochondrion. RXN909_328_m (EC 1.3.1.38), encoded by (Y48A6B.9) or (W09H1.5). proteins: Y48A6B.9, W09H1.5
- NADP+ + trans-Hex-2-enoyl-CoA => H+ + NADPH + Hexanoyl-CoA (n-C6:0CoA) in the mitochondrion. RXN909_324_m (EC 1.3.1.38), encoded by (Y48A6B.9) or (W09H1.5). proteins: Y48A6B.9, W09H1.5
- NADP+ + trans-Hexadec-2-enoyl-CoA => H+ + NADPH + Palmitoyl-CoA (n-C16:0CoA) in the mitochondrion. RXN909_329_m (EC 1.3.1.38), encoded by (Y48A6B.9) or (W09H1.5). proteins: Y48A6B.9, W09H1.5
- H2O + Palmitoyl-CoA (n-C16:0CoA) => CoA + Hexadecanoate (n-C16:0) in the nucleus. palmitoyl[protein] hydrolase (EC 3.1.2.22), encoded by (F44C4.5) or (T05E7.1) or (K05B2.4) or (W03D8.8). proteins: F44C4.5, T05E7.1, K05B2.4, W03D8.8
- H2O + Palmitoyl-CoA (n-C16:0CoA) => CoA + Hexadecanoate (n-C16:0) in the cytosol. palmitoyl[protein] hydrolase (EC 3.1.2.22), encoded by (F44C4.5) or (T05E7.1) or (K05B2.4) or (W03D8.8). proteins: F44C4.5, T05E7.1, K05B2.4, W03D8.8
- NADP+ + trans-Dodec-2-enoyl-CoA => H+ + NADPH + Dodecanoyl-CoA (n-C12:0CoA) in the mitochondrion. RXN909_327_m (EC 1.3.1.38), encoded by (Y48A6B.9) or (W09H1.5). proteins: Y48A6B.9, W09H1.5
- NADP+ + trans-Oct-2-enoyl-CoA => H+ + NADPH + Octanoyl-CoA (n-C8:0CoA) in the mitochondrion. RXN909_325_m (EC 1.3.1.38), encoded by (Y48A6B.9) or (W09H1.5). proteins: Y48A6B.9, W09H1.5

Genes: Y48A6B.9, W09H1.5, F44C4.5, T05E7.1, K05B2.4, W03D8.8